GCA_025147485.1 (dienerlab/2026_strain_course): menaquinol-8 biosynthesis
Organism: an organism or community that the file does not name
3 reactions and 1 gene.

- S-Adenosyl-L-methionine + Demethylphylloquinone -> H+ + S-Adenosyl-homocysteine + Vitamin K1 in the cytosol. rxn04674 (EC 2.1.1.163), encoded by CP102263_1_1689.
- S-Adenosyl-L-methionine + 2-Demethylmenaquinol 8 -> H+ + S-Adenosyl-homocysteine + Menaquinol 8 in the cytosol. S-adenosylmethione:2-demthylmenaquinole methyltransferase (menaquinone 8) (EC 2.1.1.163), encoded by CP102263_1_1689.
- S-Adenosyl-L-methionine + 2-[(2E,6E,10E,14E,18E)-3,7,11,15,19,23-hexamethyltetracosa-2,6,10,14,18,22-hexaen-1-yl]naphthalene-1,4-diol -> H+ + S-Adenosyl-homocysteine + Menaquinol6 in the cytosol. RXN-9220 (EC 2.1.1.163), encoded by CP102263_1_1689.